Rectum.out.p_ctg.gfa.seq.fa.len.circular.fa.121 (ParkinsonLab/ChickenGIT_modeling): adenine and adenosine salvage III
Organism: an organism or community that the file does not name
13 reactions and 2 genes.

1. Adenosine:phosphate alpha-D-ribosyltransferase (rxn01138_c0), EC 2.4.2.1
   Phosphate + Adenosine ⇌ Ribose 1-phosphate + Adenine  (cytosol)
   Genes: Rectum_out_p_ctg_gfa_seq_fa_len_circular_777183_777887

2. Deoxyadenosine:orthophosphate ribosyltransferase (rxn01859_c0), EC 2.4.2.1
   Phosphate + Deoxyadenosine ⇌ Adenine + deoxyribose-1-phosphate  (cytosol)
   Genes: Rectum_out_p_ctg_gfa_seq_fa_len_circular_777183_777887

3. Deoxyguanosine:orthophosphate ribosyltransferase (rxn01446_c0), EC 2.4.2.1
   Phosphate + Deoxyguanosine ⇌ Guanine + deoxyribose-1-phosphate  (cytosol)
   Genes: Rectum_out_p_ctg_gfa_seq_fa_len_circular_777183_777887

4. GMP:diphosphate 5-phospho-alpha-D-ribosyltransferase (rxn00915_c0), EC 2.4.2.22
   PRPP + Guanine → PPi + H+ + GMP  (cytosol)
   Genes: Rectum_out_p_ctg_gfa_seq_fa_len_circular_671973_672542

5. guanosine:phosphate alpha-D-ribosyltransferase (rxn01548_c0), EC 2.4.2.1
   Phosphate + Guanosine ⇌ Ribose 1-phosphate + Guanine  (cytosol)
   Genes: Rectum_out_p_ctg_gfa_seq_fa_len_circular_777183_777887

6. inosine:phosphate alpha-D-ribosyltransferase (rxn01358_c0), EC 2.4.2.1
   Phosphate + Inosine ⇌ Ribose 1-phosphate + HYXN  (cytosol)
   Genes: Rectum_out_p_ctg_gfa_seq_fa_len_circular_777183_777887

7. Deoxyinosine:orthophosphate ribosyltransferase (rxn01985_c0), EC 2.4.2.1
   Phosphate + Deoxyinosine ⇌ HYXN + deoxyribose-1-phosphate  (cytosol)
   Genes: Rectum_out_p_ctg_gfa_seq_fa_len_circular_777183_777887

8. deoxyuridine:orthophosphate 2-deoxy-D-ribosyltransferase (rxn01799_c0), EC 2.4.2.1
   Phosphate + Deoxyuridine ⇌ Uracil + deoxyribose-1-phosphate  (cytosol)
   Genes: Rectum_out_p_ctg_gfa_seq_fa_len_circular_777183_777887

9. purine-nucleoside:phosphate ribosyltransferase (rxn01684_c0), EC 2.4.2.1
   Phosphate + Nebularine ⇌ Ribose 1-phosphate + Purine  (cytosol)
   Genes: Rectum_out_p_ctg_gfa_seq_fa_len_circular_777183_777887

10. N-Ribosylnicotinamide:orthophosphate ribosyltransferase (rxn01646_c0), EC 2.4.2.1
   Phosphate + N-Ribosylnicotinamide → H+ + Ribose 1-phosphate + Nicotinamide  (cytosol)
   Genes: Rectum_out_p_ctg_gfa_seq_fa_len_circular_777183_777887

11. Nicotinate D-ribonucleoside:orthophosphate ribosyltransferase (rxn01647_c0), EC 2.4.2.1
   Phosphate + Nicotinate D-ribonucleoside → H+ + Ribose 1-phosphate + Niacin  (cytosol)
   Genes: Rectum_out_p_ctg_gfa_seq_fa_len_circular_777183_777887

12. Xanthosine:orthophosphate ribosyltransferase (rxn01649_c0), EC 2.4.2.1
   Phosphate + Xanthosine → Ribose 1-phosphate + XAN  (cytosol)
   Genes: Rectum_out_p_ctg_gfa_seq_fa_len_circular_777183_777887

13. XMP:pyrophosphate phosphoribosyltransferase (rxn01544_c0), EC 2.4.2.22
   PRPP + XAN → PPi + H+ + XMP  (cytosol)
   Genes: Rectum_out_p_ctg_gfa_seq_fa_len_circular_671973_672542

Genes: Rectum_out_p_ctg_gfa_seq_fa_len_circular_671973_672542, Rectum_out_p_ctg_gfa_seq_fa_len_circular_777183_777887